One subsystem of Model Exported from COBRA Toolbox (emilpaulitz/PCM), a genome-scale metabolic model of an organism or community that the file does not name: 22 reactions and 8 genes.

1. succinate:quinone oxidoreductase, EC 1.3.5.1
   Succinate + Quinone + 0.447731 prot_standard → 2 H+, proton + Hydroquinone + Fumarate  (chloroplast)
   Note: Imported from aragem model, gpr from Uniprot

2. pyruvate:pyruvate acetaldehydetransferase (decarboxylating);, EC 2.2.1.6
   2 Pyruvate + H+, proton + 1.04329 prot_G00729 → 2-Acetolactate + CO2, carbon dioxide  (chloroplast)
   Genes: ATShahdara_3G44470

3. acetaldehyde:NAD+ oxidoreductase (CoA-acetylating) (reversible), EC 1.2.1.10
   NADH + [FA0705] CoA 2:0 [Acetyl coenzyme A] + H+, proton + 0.447731 prot_standard → Acetaldehyde + CoA + NAD+  (chloroplast)
   Note: Imported from aragem model, gpr from Uniprot

4. acetaldehyde:NAD+ oxidoreductase (CoA-acetylating), EC 1.2.1.10
   Acetaldehyde + CoA + NAD+ + 0.447731 prot_standard → NADH + [FA0705] CoA 2:0 [Acetyl coenzyme A] + H+, proton  (chloroplast)
   Note: Imported from aragem model, gpr from Uniprot

5. acetyl-CoA:3-methyl-2-oxobutanoate C-acetyltransferase (thioester-hydrolysing, carboxymethyl-forming);, EC 2.3.3.13
   H2O, water + [FA0705] CoA 2:0 [Acetyl coenzyme A] + 3-Methyl-2-oxobutanoate + 0.0353574 prot_G00198 → H+, proton + alpha-Isopropylmalate + CoA  (chloroplast)
   Genes: ATShahdara_1G27120

6. (S)-malate:NADP+ oxidoreductase (reversible), EC 1.1.1.82
   NADPH + Oxaloacetate + H+, proton + 0.00736568 prot_G01268 → NADP+ + Malate  (chloroplast)
   Genes: ATShahdara_5G57010

7. (S)-malate:NAD+ oxidoreductase (decarboxylating), EC 1.1.1.38, 1.1.1.39
   Malate + NAD+ + 0.447731 prot_standard → NADH + Pyruvate + CO2, carbon dioxide  (chloroplast)
   Note: Imported from aragem model, gpr from Uniprot

8. ATP:pyruvate,water phosphotransferase, EC 2.7.9.2
   H2O, water + Adenosine 5-triphosphate + Pyruvate + 0.447731 prot_standard → Adenosine 5-monophosphate + Orthophosphate + Phosphoenolpyruvate + 2 H+, proton  (chloroplast)
   Note: Evidence and GPR from Uniprot or BRENDA

9. phosphate:oxaloacetate carboxy-lyase (adding phosphate;phosphoenolpyruvate-forming), EC 4.1.1.31
   Orthophosphate + Oxaloacetate + H+, proton + 0.447731 prot_standard → H2O, water + Phosphoenolpyruvate + CO2, carbon dioxide  (chloroplast)
   Note: Imported from aragem model, gpr from Uniprot

10. pyruvaldehyde:NAD+ oxidoreductase;, EC 1.2.1.22, 1.2.1.23
   H2O, water + Methylglyoxal + NAD+ + 0.447731 prot_standard → NADH + Pyruvate + 2 H+, proton  (chloroplast)
   Note: Evidence and GPR from Uniprot or BRENDA

11. pyruvate:carbon-dioxide ligase (ADP-forming), EC 6.4.1.1
   Adenosine 5-triphosphate + Pyruvate + Bicarbonate + 0.447731 prot_standard → Adenosine 5-diphosphate + Orthophosphate + Oxaloacetate + H+, proton  (chloroplast)
   Note: Evidence and GPR from Uniprot or BRENDA

12. (R)-S-Lactoylglutathione methylglyoxal-lyase (isomerizing) (reversible), EC 4.4.1.5
   Glutathione + H+, proton + Methylglyoxal + 0.00597787 prot_Q8W593 → (R)-S-Lactoylglutathione  (chloroplast)
   Genes: At1g67280

13. (R)-S-Lactoylglutathione methylglyoxal-lyase (isomerizing), EC 4.4.1.5
   (R)-S-Lactoylglutathione + 0.153322 prot_Q8W593 → Glutathione + H+, proton + Methylglyoxal  (chloroplast)
   Genes: At1g67280

14. 2-oxopropanal:NADP+ oxidoreductase, EC 1.2.1.49
   H2O, water + NADP+ + Methylglyoxal + 0.447731 prot_standard → NADPH + Pyruvate + 2 H+, proton  (chloroplast)
   Note: Evidence and GPR from Uniprot or BRENDA

15. acetaldehyde:NAD+ oxidoreductase, EC 1.2.1.3, 1.2.1.5
   H2O, water + Acetaldehyde + NAD+ + 0.0696447 prot_Q8W033 → Acetate + NADH + 2 H+, proton  (chloroplast)
   Genes: At4g34240
   Note: Imported from aragem model, gpr from Uniprot

16. acetaldehyde:NADP+ oxidoreductase, EC 1.2.1.4, 1.2.1.5
   H2O, water + NADP+ + Acetaldehyde + 0.447731 prot_standard → Acetate + NADPH + 2 H+, proton  (chloroplast)
   Note: Imported from aragem model, gpr from Uniprot

17. (S)-malate hydro-lyase (fumarate-forming) (reversible), EC 4.2.1.2
   H2O, water + Fumarate + 0.447731 prot_standard → Malate  (chloroplast)
   Note: Imported from aragem model, gpr from Uniprot

18. (S)-malate:NADP+ oxidoreductase, EC 1.1.1.82
   NADP+ + Malate + 0.00736568 prot_G01268 → NADPH + Oxaloacetate + H+, proton  (chloroplast)
   Genes: ATShahdara_5G57010

19. (S)-malate hydro-lyase (fumarate-forming), EC 4.2.1.2
   Malate + 0.447731 prot_standard → H2O, water + Fumarate  (chloroplast)
   Note: Imported from aragem model, gpr from Uniprot

20. acetyl-CoA:3-methyl-2-oxobutanoate C-acetyltransferase (thioester-hydrolysing, carboxymethyl-forming);, EC 2.3.3.13
   H2O, water + [FA0705] CoA 2:0 [Acetyl coenzyme A] + 3-Methyl-2-oxobutanoate + 0.034958 prot_G00415 → H+, proton + alpha-Isopropylmalate + CoA  (chloroplast)
   Genes: ATShahdara_1G66290

21. acetyl-CoA:3-methyl-2-oxobutanoate C-acetyltransferase (thioester-hydrolysing, carboxymethyl-forming);, EC 2.3.3.13
   H2O, water + [FA0705] CoA 2:0 [Acetyl coenzyme A] + 3-Methyl-2-oxobutanoate + 0.0283556 prot_G01346 → H+, proton + alpha-Isopropylmalate + CoA  (chloroplast)
   Genes: ATShahdara_5G29760

22. acetyl-CoA:3-methyl-2-oxobutanoate C-acetyltransferase (thioester-hydrolysing, carboxymethyl-forming);, EC 2.3.3.13
   H2O, water + [FA0705] CoA 2:0 [Acetyl coenzyme A] + 3-Methyl-2-oxobutanoate + 0.0283167 prot_G01496 → H+, proton + alpha-Isopropylmalate + CoA  (chloroplast)
   Genes: ATShahdara_5G29770

Genes: ATShahdara_3G44470, ATShahdara_5G57010, At4g34240, ATShahdara_1G27120, ATShahdara_1G66290, ATShahdara_5G29760, ATShahdara_5G29770, At1g67280

Subsystem: Pyruvate metabolism